anaerobic energy metabolism (invertebrates, mitochondrial) in an organism or community that the file does not name
Subsystem of output_orthofinder_from_ec042 (PaulineGHG/aucomana), a genome-scale metabolic model of an organism or community that the file does not name. It holds 6 reactions and 10 genes.

1. NAD-dependent malic enzyme
   (S)-malate + NAD+ -> pyruvate + CO2 + NADH  (cytosol)
   Genes: SF1746

2. dihydrolipoamide acetyltransferase component (E2) of pyruvate dehydrogenase
   pyruvate + CoA + NAD+ -> acetyl-CoA + CO2 + NADH  (cytosol)
   Genes: SF0112

3. fumarate hydratase class I, anaerobic
   (S)-malate <-> H2O + fumarate  (cytosol)
   Genes: (SF1634) or (SF1635) or (SF4101)

4. fumarate reductase
   a rhodoquinol + fumarate -> a rhodoquinone + succinate  (cytosol)
   Genes: (SF4311) or (SF4309) or (SF4312)

5. succinyl-CoA synthetase beta chain
   succinate + CoA + ATP <-> succinyl-CoA + ADP + phosphate  (cytosol)
   Genes: SF0569

6. methylmalonyl-CoA mutase
   (R)-methylmalonyl-CoA <-> succinyl-CoA  (cytosol)
   Genes: SF2902

Genes: SF1746, SF1634, SF1635, SF4101, SF2902, SF0112, SF4311, SF4309, SF4312, SF0569